Path2Models BMID000000140781: Alanine, aspartate and glutamate metabolism
Organism: Desulfobacterium autotrophicum (strain ATCC 43914 / DSM 3382 / HRM2)
30 reactions and 76 genes.
The model assigns no subsystems; reactions are grouped by the KEGG pathway of their KEGG reaction, so a group may be only a fragment of its pathway. Arrows are two-way because the pipeline did not curate directions.

1. 5-phosphoribosylamine:diphosphate phospho-alpha-D-ribosyltransferase (glutamate-amidating), EC 2.4.2.14
   H2O + L-glutamine zwitterion + 5-phosphoribosyl diphosphate <=> diphosphate(3-) + 5-phosphonato-D-ribosylaminium(1-) + L-glutamate  (intracellular)
   Genes: HRM2_47750 or MetaCyc_GHLR_4772_MONOMER
   KEGG R01072

2. hydrogen-carbonate:L-glutamine amido-ligase (ADP-forming, carbamate-phosphorylating), EC 6.3.5.5
   H2O + 2 ATP + L-glutamine zwitterion + bicarbonate <=> 2 H(+) + carbamoyl phosphate(2-) + 2 ADP + L-glutamate + phosphate  (intracellular)
   Genes: HRM2_47760 or HRM2_47770 or MetaCyc_GHLR_586_MONOMER or MetaCyc_GHLR_2000_MONOMER or MetaCyc_GHLR_4773_MONOMER or MetaCyc_GHLR_4774_MONOMER
   KEGG R00575

3. carbamoyl-phosphate:L-aspartate carbamoyltransferase, EC 2.1.3.2
   H(+) + N-carbamoyl-L-aspartate(2-) + phosphate <=> carbamoyl phosphate(2-) + L-aspartate(1-)  (intracellular)
   Genes: HRM2_27780 or MetaCyc_GHLR_2777_MONOMER
   KEGG R01397

4. IMP:L-aspartate ligase (GDP-forming), EC 6.3.4.4
   H(+) + IMP(2-) + L-aspartate(1-) + GTP <=> 2 H(+) + GDP(2-) + N(6)-(1,2-dicarboxylatoethyl)-AMP(4-) + phosphate  (intracellular)
   Genes: HRM2_17430 or MetaCyc_GHLR_1742_MONOMER
   KEGG R01135

5. N6-(1,2-dicarboxyethyl)AMP AMP-lyase (fumarate-forming), EC 4.3.2.2
   AMP + fumarate(2-) <=> N(6)-(1,2-dicarboxylatoethyl)-AMP(4-)  (intracellular)
   Genes: HRM2_27090 or MetaCyc_GHLR_2708_MONOMER
   KEGG R01083

6. L-aspartate:L-glutamine amido-ligase (AMP-forming), EC 6.3.5.4
   H2O + ATP + L-glutamine zwitterion + L-aspartate(1-) <=> H(+) + diphosphate(3-) + AMP + L-asparagine zwitterion + L-glutamate  (intracellular)
   Genes: HRM2_22820 or HRM2_18740 or HRM2_08800 or HRM2_32360 or HRM2_32370 or HRM2_47790 or MetaCyc_GHLR_2281_MONOMER
   KEGG R00578

7. L-Asparagine amidohydrolase, EC 3.5.1.1, 3.5.1.38, 3.5.5.4
   NH4(+) + L-aspartate(1-) <=> L-asparagine zwitterion + H2O  (intracellular)
   Genes: HRM2_18740 or HRM2_22820 or MetaCyc_GHLR_1873_MONOMER
   KEGG R00485

8. L-aspartate:ammonia ligase (AMP-forming), EC 6.3.1.1, 6.3.5.4
   H(+) + diphosphate(3-) + AMP + L-asparagine zwitterion <=> NH4(+) + ATP + L-aspartate(1-)  (intracellular)
   Genes: HRM2_18740 or HRM2_22820 or MetaCyc_GHLR_2281_MONOMER
   KEGG R00483

9. aspartate racemase, EC 5.1.1.13
   D-aspartate(1-) <=> L-aspartate(1-)  (intracellular)
   Genes: HRM2_03110 or HRM2_07710 or MetaCyc_GHLR_311_MONOMER or MetaCyc_GHLR_771_MONOMER
   KEGG R00491

10. L-Aspartate:2-oxoglutarate aminotransferase, EC 2.6.1.1
   oxaloacetate + L-glutamate <=> 2-oxoglutarate + L-aspartate(1-)  (intracellular)
   Genes: HRM2_31380 or MetaCyc_GHLR_3136_MONOMER or MetaCyc_GHLR_268_MONOMER or MetaCyc_GHLR_813_MONOMER or MetaCyc_GHLR_1080_MONOMER or MetaCyc_GHLR_1392_MONOMER or MetaCyc_GHLR_3887_MONOMER or MetaCyc_GHLR_4284_MONOMER
   KEGG R00355

11. L-Glutamate:NADP+ oxidoreductase (transaminating), EC 1.4.1.13
   H(+) + 2-oxoglutarate + L-glutamine zwitterion + NADPH <=> NADP(+) + 2 L-glutamate  (intracellular)
   Genes: HRM2_08800 or HRM2_32360 or HRM2_32370 or HRM2_47790 or HRM2_03260 or HRM2_03510 or HRM2_31380 or HRM2_38410 or HRM2_38710 or HRM2_41970 or HRM2_22820 or MetaCyc_GHLR_3210_MONOMER or MetaCyc_GHLR_845_MONOMER or MetaCyc_GHLR_2658_MONOMER or MetaCyc_GHLR_3234_MONOMER or MetaCyc_GHLR_3235_MONOMER or MetaCyc_GHLR_4274_MONOMER or MetaCyc_GHLR_4776_MONOMER
   KEGG R00114

12. L-glutamate:NAD+ oxidoreductase (transaminating), EC 1.4.1.14
   H(+) + NADH(2-) + 2-oxoglutarate + L-glutamine zwitterion <=> NAD(+) + 2 L-glutamate  (intracellular)
   Genes: HRM2_08800 or HRM2_32360 or HRM2_32370 or HRM2_47790 or HRM2_03260 or HRM2_03510 or HRM2_31380 or HRM2_38410 or HRM2_38710 or HRM2_41970 or HRM2_22820
   KEGG R00093

13. L-glutamate:NAD+ oxidoreductase (deaminating), EC 1.4.1.2, 1.4.1.3, 1.4.1.4
   H2O + NAD(+) + L-glutamate <=> H(+) + NADH(2-) + NH4(+) + 2-oxoglutarate  (intracellular)
   Genes: HRM2_03510 or HRM2_38410 or HRM2_38710 or HRM2_41970 or HRM2_03260 or HRM2_08800 or HRM2_31380 or HRM2_32360 or HRM2_32370 or HRM2_47790 or MetaCyc_GHLR_351_MONOMER or MetaCyc_GHLR_3839_MONOMER or MetaCyc_GHLR_3869_MONOMER or MetaCyc_GHLR_4194_MONOMER
   KEGG R00243

14. L-Glutamate:NADP+ oxidoreductase (deaminating), EC 1.4.1.13, 1.4.1.2, 1.4.1.3, 1.4.1.4
   H2O + NADP(+) + L-glutamate <=> H(+) + NH4(+) + 2-oxoglutarate + NADPH  (intracellular)
   Genes: HRM2_03260 or HRM2_03510 or HRM2_08800 or HRM2_31380 or HRM2_32360 or HRM2_32370 or HRM2_38410 or HRM2_38710 or HRM2_41970 or HRM2_47790 or MetaCyc_GHLR_3210_MONOMER or MetaCyc_GHLR_326_MONOMER or MetaCyc_GHLR_845_MONOMER or MetaCyc_GHLR_2658_MONOMER or MetaCyc_GHLR_3234_MONOMER or MetaCyc_GHLR_3235_MONOMER or MetaCyc_GHLR_4274_MONOMER or MetaCyc_GHLR_4776_MONOMER
   KEGG R00248

15. 4-aminobutanoate:2-oxoglutarate aminotransferase, EC 2.6.1.19
   4-oxobutanoate + L-glutamate <=> 4-aminobutanoate + 2-oxoglutarate  (intracellular)
   Genes: HRM2_38760 or MetaCyc_GHLR_428_MONOMER or MetaCyc_GHLR_3874_MONOMER
   KEGG R01648

16. L-glutamate 1-carboxy-lyase (4-aminobutanoate-forming), EC 4.1.1.15, 4.1.1.19
   H(+) + L-glutamate <=> CO(2) + 4-aminobutanoate  (intracellular)
   Genes: HRM2_37530 or MetaCyc_GHLR_3751_MONOMER
   KEGG R00261

17. 4-aminobutyrate transaminase (pyruvate dependent), EC 2.6.1.-, 2.6.1.96
   4-oxobutanoate + L-alanine zwitterion <=> 4-aminobutanoate + pyruvate  (intracellular)
   Genes: HRM2_38760
   KEGG R10178

18. L-Alanine:glyoxylate aminotransferase, EC 2.6.1.44
   pyruvate + glycine <=> L-alanine zwitterion + glyoxylate  (intracellular)
   Genes: HRM2_08190 or HRM2_46090
   KEGG R00369

19. L-Alanine:NAD+ oxidoreductase (deaminating), EC 1.4.1.1
   H2O + L-alanine zwitterion + NAD(+) <=> H(+) + NADH(2-) + NH4(+) + pyruvate  (intracellular)
   Genes: HRM2_46090 or HRM2_08190 or MetaCyc_GHLR_4606_MONOMER
   KEGG R00396

20. (S)-1-pyrroline-5-carboxylate:NAD+ oxidoreductase, EC 1.5.1.-, 1.5.1.12
   2 H2O + (S)-1-pyrroline-5-carboxylate + NAD(+) <=> H(+) + NADH(2-) + L-glutamate  (intracellular)
   Genes: HRM2_16880
   KEGG R00707

21. L-Glutamate:ammonia ligase (ADP-forming), EC 6.3.1.2
   H(+) + L-glutamine zwitterion + ADP + phosphate <=> NH4(+) + ATP + L-glutamate  (intracellular)
   Genes: HRM2_06820 or HRM2_45740 or MetaCyc_GHLR_682_MONOMER or MetaCyc_GHLR_4571_MONOMER
   KEGG R00253

22. (S)-1-pyrroline-5-carboxylate:NADP+ oxidoreductase, EC 1.5.1.12
   2 H2O + (S)-1-pyrroline-5-carboxylate + NADP(+) <=> H(+) + NADPH + L-glutamate  (intracellular)
   Genes: HRM2_16880
   KEGG R00708

23. L-glutamine:D-fructose-6-phosphate isomerase (deaminating), EC 2.6.1.16
   L-glutamine zwitterion + beta-D-fructofuranose 6-phosphate(2-) <=> 2-ammonio-2-deoxy-D-glucopyranose 6-phosphate(1-) + L-glutamate  (intracellular)
   Genes: HRM2_26830 or HRM2_23570 or HRM2_47400 or MetaCyc_GHLR_2682_MONOMER
   KEGG R00768

24. L-Glutamine amidohydrolase, EC 1.4.1.13, 1.4.7.1, 3.5.1.2, 3.5.1.38, 4.3.3.6, 6.3.5.4, 6.3.5.5
   H2O + L-glutamine zwitterion <=> NH4(+) + L-glutamate  (intracellular)
   Genes: HRM2_06820 or HRM2_45740 or MetaCyc_GHLR_3210_MONOMER or MetaCyc_GHLR_3982_MONOMER or MetaCyc_GHLR_586_MONOMER or MetaCyc_GHLR_845_MONOMER or MetaCyc_GHLR_2000_MONOMER or MetaCyc_GHLR_2281_MONOMER or MetaCyc_GHLR_2658_MONOMER or MetaCyc_GHLR_3234_MONOMER or MetaCyc_GHLR_3235_MONOMER or MetaCyc_GHLR_4274_MONOMER or MetaCyc_GHLR_4773_MONOMER or MetaCyc_GHLR_4774_MONOMER or MetaCyc_GHLR_4776_MONOMER
   KEGG R00256

25. L-Alanine:2-oxoglutarate aminotransferase, EC 2.6.1.2
   pyruvate + L-glutamate <=> 2-oxoglutarate + L-alanine zwitterion  (intracellular)
   Genes: HRM2_08190 or HRM2_46090 or HRM2_31380
   KEGG R00258

26. L-alanine:oxaloacetate aminotransferase, EC 2.6.1.12
   pyruvate + L-aspartate(1-) <=> L-alanine zwitterion + oxaloacetate  (intracellular)
   Genes: HRM2_08190 or HRM2_46090
   KEGG R00400

27. Succinate-semialdehyde:NAD+ oxidoreductase, EC 1.2.1.16, 1.2.1.24
   2 H(+) + NADH(2-) + succinate(2-) <=> 4-oxobutanoate + H2O + NAD(+)  (intracellular)
   Genes: MetaCyc_GHLR_2885_MONOMER
   KEGG R00713

28. Succinate-semialdehyde:NADP+ oxidoreductase, EC 1.2.1.16, 1.2.1.79
   2 H(+) + succinate(2-) + NADPH <=> 4-oxobutanoate + H2O + NADP(+)  (intracellular)
   Genes: MetaCyc_GHLR_364_MONOMER
   KEGG R00714

29. L-Citrulline:L-aspartate ligase (AMP-forming), EC 6.3.4.5
   H(+) + diphosphate(3-) + AMP + (N(omega)-L-arginino)succinate(1-) <=> L-citrulline zwitterion + ATP + L-aspartate(1-)  (intracellular)
   Genes: HRM2_27550 or MetaCyc_GHLR_2754_MONOMER
   KEGG R01954

30. 2-(Nomega-L-arginino)succinate arginine-lyase (fumarate-forming), EC 4.3.2.1
   L-argininium(1+) + fumarate(2-) <=> (N(omega)-L-arginino)succinate(1-)  (intracellular)
   Genes: HRM2_27540 or MetaCyc_GHLR_1051_MONOMER or MetaCyc_GHLR_2753_MONOMER
   KEGG R01086